ecModel (SysBioChalmers/EnzymeConstrained_humanModels): Nucleotide metabolism (part 2 of 3)
Organism: Homo sapiens
544 reactions and 160 genes.

reaction | equation | compartment | EC | gene rule | PMID
HMR_7716No8: (No8) | 2.8607e-07 prot_Q9NPB1 [extracellular] + pmet_HMR_7716 [lysosome] -> Pi [lysosome] + uridine [lysosome] | several | - | NT5M | -
arm_HMR_7721: (arm) | CMP + H2O -> pmet_HMR_7721 | lysosome | - | NT5C2 or NT5C1A or NT5C3A or NT5C or NT5E or NT5C3B or NT5C1B or NT5M | -
HMR_7721No1: (No1) | 9.6117e-07 prot_P49902 [extracellular] + pmet_HMR_7721 [lysosome] -> cytidine [lysosome] + Pi [lysosome] | several | - | NT5C2 | -
HMR_7721No2: (No2) | 9.6117e-07 prot_Q9BXI3 [extracellular] + pmet_HMR_7721 [lysosome] -> cytidine [lysosome] + Pi [lysosome] | several | - | NT5C1A | -
HMR_7721No3: (No3) | 9.6117e-07 prot_Q9H0P0 [extracellular] + pmet_HMR_7721 [lysosome] -> cytidine [lysosome] + Pi [lysosome] | several | - | NT5C3A | -
HMR_7721No4: (No4) | 2.8607e-07 prot_Q8TCD5 [extracellular] + pmet_HMR_7721 [lysosome] -> cytidine [lysosome] + Pi [lysosome] | several | - | NT5C | -
HMR_7721No5: (No5) | 9.6117e-07 prot_P21589 [extracellular] + pmet_HMR_7721 [lysosome] -> cytidine [lysosome] + Pi [lysosome] | several | - | NT5E | -
HMR_7721No6: (No6) | 9.6117e-07 prot_Q969T7 [extracellular] + pmet_HMR_7721 [lysosome] -> cytidine [lysosome] + Pi [lysosome] | several | - | NT5C3B | -
HMR_7721No7: (No7) | 9.6117e-07 prot_Q96P26 [extracellular] + pmet_HMR_7721 [lysosome] -> cytidine [lysosome] + Pi [lysosome] | several | - | NT5C1B | -
HMR_7721No8: (No8) | 2.8607e-07 prot_Q9NPB1 [extracellular] + pmet_HMR_7721 [lysosome] -> cytidine [lysosome] + Pi [lysosome] | several | - | NT5M | -
arm_HMR_7725: (arm) | dTMP + H2O -> pmet_HMR_7725 | lysosome | - | NT5C2 or NT5C1A or NT5C3A or NT5C or NT5E or NT5C3B or NT5C1B or NT5M | -
HMR_7725No1: (No1) | 9.6117e-07 prot_P49902 [extracellular] + pmet_HMR_7725 [lysosome] -> Pi [lysosome] + thymidine [lysosome] | several | - | NT5C2 | -
HMR_7725No2: (No2) | 9.6117e-07 prot_Q9BXI3 [extracellular] + pmet_HMR_7725 [lysosome] -> Pi [lysosome] + thymidine [lysosome] | several | - | NT5C1A | -
HMR_7725No3: (No3) | 9.6117e-07 prot_Q9H0P0 [extracellular] + pmet_HMR_7725 [lysosome] -> Pi [lysosome] + thymidine [lysosome] | several | - | NT5C3A | -
HMR_7725No4: (No4) | 4.5687e-05 prot_Q8TCD5 [extracellular] + pmet_HMR_7725 [lysosome] -> Pi [lysosome] + thymidine [lysosome] | several | - | NT5C | -
HMR_7725No5: (No5) | 9.6117e-07 prot_P21589 [extracellular] + pmet_HMR_7725 [lysosome] -> Pi [lysosome] + thymidine [lysosome] | several | - | NT5E | -
HMR_7725No6: (No6) | 9.6117e-07 prot_Q969T7 [extracellular] + pmet_HMR_7725 [lysosome] -> Pi [lysosome] + thymidine [lysosome] | several | - | NT5C3B | -
HMR_7725No7: (No7) | 9.6117e-07 prot_Q96P26 [extracellular] + pmet_HMR_7725 [lysosome] -> Pi [lysosome] + thymidine [lysosome] | several | - | NT5C1B | -
HMR_7725No8: (No8) | 4.5687e-05 prot_Q9NPB1 [extracellular] + pmet_HMR_7725 [lysosome] -> Pi [lysosome] + thymidine [lysosome] | several | - | NT5M | -
arm_HMR_7728: (arm) | GMP + H2O -> pmet_HMR_7728 | lysosome | - | NT5C2 or NT5C1A or NT5C3A or NT5C or NT5E or NT5C3B or NT5C1B or NT5M | -
HMR_7728No1: (No1) | 9.6117e-07 prot_P49902 [extracellular] + pmet_HMR_7728 [lysosome] -> guanosine [lysosome] + Pi [lysosome] | several | - | NT5C2 | -
HMR_7728No2: (No2) | 9.6117e-07 prot_Q9BXI3 [extracellular] + pmet_HMR_7728 [lysosome] -> guanosine [lysosome] + Pi [lysosome] | several | - | NT5C1A | -
HMR_7728No3: (No3) | 9.6117e-07 prot_Q9H0P0 [extracellular] + pmet_HMR_7728 [lysosome] -> guanosine [lysosome] + Pi [lysosome] | several | - | NT5C3A | -
HMR_7728No4: (No4) | 2.8607e-07 prot_Q8TCD5 [extracellular] + pmet_HMR_7728 [lysosome] -> guanosine [lysosome] + Pi [lysosome] | several | - | NT5C | -
HMR_7728No5: (No5) | 9.6117e-07 prot_P21589 [extracellular] + pmet_HMR_7728 [lysosome] -> guanosine [lysosome] + Pi [lysosome] | several | - | NT5E | -
HMR_7728No6: (No6) | 9.6117e-07 prot_Q969T7 [extracellular] + pmet_HMR_7728 [lysosome] -> guanosine [lysosome] + Pi [lysosome] | several | - | NT5C3B | -
HMR_7728No7: (No7) | 9.6117e-07 prot_Q96P26 [extracellular] + pmet_HMR_7728 [lysosome] -> guanosine [lysosome] + Pi [lysosome] | several | - | NT5C1B | -
HMR_7728No8: (No8) | 2.8607e-07 prot_Q9NPB1 [extracellular] + pmet_HMR_7728 [lysosome] -> guanosine [lysosome] + Pi [lysosome] | several | - | NT5M | -
HMR_7800No1: (No1) | ADP [cytosol] + GDP [cytosol] + 3.5476e-07 prot_Q9Y6K8 [extracellular] -> AMP [cytosol] + GTP [cytosol] | several | - | AK5 | -
HMR_7801No1: (No1) | ADP [mitochondria] + GDP [mitochondria] + 2.3742e-06 prot_Q9UIJ7 [extracellular] -> AMP [mitochondria] + GTP [mitochondria] | several | - | AK3 | -
HMR_7865No1: (No1) | 2 UDP [cytosol] + 1.4775e-06 prot_P30085 [extracellular] -> UMP [cytosol] + UTP [cytosol] | several | - | CMPK1 | -
HMR_7866No1: (No1) | 2 UDP [nucleus] + 1.4775e-06 prot_P30085 [extracellular] -> UMP [nucleus] + UTP [nucleus] | several | - | CMPK1 | -
HMR_7864_REVNo1: (reversible) (No1) | CTP [nucleus] + UMP [nucleus] + 1.4775e-06 prot_P30085 [extracellular] -> CDP [nucleus] + UDP [nucleus] | several | - | CMPK1 | -
HMR_7864No1: (No1) | CDP [nucleus] + UDP [nucleus] + 1.4775e-06 prot_P30085 [extracellular] -> CTP [nucleus] + UMP [nucleus] | several | - | CMPK1 | -
arm_HMR_7885: (arm) | ADP + CTP -> pmet_HMR_7885 | nucleus | - | NME1-NME2 or NME1 or NME2 | -
HMR_7885No1: (No1) | 1.213e-06 prot_P15531 [extracellular] + pmet_HMR_7885 [nucleus] -> ATP [nucleus] + CDP [nucleus] | several | - | NME1 | -
HMR_8449No1: (No1) | CDP [nucleus] + dGDP [nucleus] + 1.4775e-06 prot_P30085 [extracellular] -> CMP [nucleus] + dGTP [nucleus] | several | - | CMPK1 | -
arm_HMR_7888: (arm) | ADP + dGTP -> pmet_HMR_7888 | nucleus | - | NME1-NME2 or NME1 or NME2 | -
HMR_7888No1: (No1) | 1.9841e-07 prot_P15531 [extracellular] + pmet_HMR_7888 [nucleus] -> ATP [nucleus] + dGDP [nucleus] | several | - | NME1 | -
HMR_7874No1: (No1) | dGDP [nucleus] + UDP [nucleus] + 1.4775e-06 prot_P30085 [extracellular] -> dGTP [nucleus] + UMP [nucleus] | several | - | CMPK1 | -
HMR_7874_REVNo1: (reversible) (No1) | dGTP [nucleus] + UMP [nucleus] + 1.4775e-06 prot_P30085 [extracellular] -> dGDP [nucleus] + UDP [nucleus] | several | - | CMPK1 | -
HMR_8451No1: (No1) | dCDP [nucleus] + dGDP [nucleus] + 1.4775e-06 prot_P30085 [extracellular] -> dCMP [nucleus] + dGTP [nucleus] | several | - | CMPK1 | -
HMR_8478No1: (No1) | ADP [nucleus] + dCMP [nucleus] + H+ [nucleus] + 8.5208e-05 prot_P27707 [extracellular] -> ATP [nucleus] + deoxycytidine [nucleus] | several | - | DCK | -
HMR_8480No1: (No1) | deoxycytidine [nucleus] + H2O [nucleus] + 2.8935e-07 prot_Q9GZX7 [extracellular] -> deoxyuridine [nucleus] + NH3 [nucleus] | several | - | AICDA | -
HMR_8478_REVNo1: (reversible) (No1) | ATP [nucleus] + deoxycytidine [nucleus] + 0.00069444 prot_P27707 [extracellular] -> ADP [nucleus] + dCMP [nucleus] + H+ [nucleus] | several | - | DCK | -
HMR_8479No1: (No1) | dCMP [nucleus] + H+ [nucleus] + UDP [nucleus] + 8.5208e-05 prot_P27707 [extracellular] -> deoxycytidine [nucleus] + UTP [nucleus] | several | - | DCK | -
HMR_8479_REVNo1: (reversible) (No1) | deoxycytidine [nucleus] + UTP [nucleus] + 0.0015518 prot_P27707 [extracellular] -> dCMP [nucleus] + H+ [nucleus] + UDP [nucleus] | several | - | DCK | -
HMR_8451_REVNo1: (reversible) (No1) | dCMP [nucleus] + dGTP [nucleus] + 3.8052e-06 prot_P30085 [extracellular] -> dCDP [nucleus] + dGDP [nucleus] | several | - | CMPK1 | -
HMR_7872No1: (No1) | dCDP [nucleus] + UDP [nucleus] + 1.4775e-06 prot_P30085 [extracellular] -> dCTP [nucleus] + UMP [nucleus] | several | - | CMPK1 | -
arm_HMR_7891: (arm) | ADP + dCTP -> pmet_HMR_7891 | nucleus | - | NME1-NME2 or NME1 or NME2 | -
HMR_7891No1: (No1) | 1.9841e-07 prot_P15531 [extracellular] + pmet_HMR_7891 [nucleus] -> ATP [nucleus] + dCDP [nucleus] | several | - | NME1 | -
HMR_8453No1: (No1) | 2 dCDP [nucleus] + 1.4775e-06 prot_P30085 [extracellular] -> dCMP [nucleus] + dCTP [nucleus] | several | - | CMPK1 | -
HMR_8453_REVNo1: (reversible) (No1) | dCMP [nucleus] + dCTP [nucleus] + 3.8052e-06 prot_P30085 [extracellular] -> 2 dCDP [nucleus] | several | - | CMPK1 | -
HMR_8455No1: (No1) | dADP [nucleus] + dCDP [nucleus] + 1.4775e-06 prot_P30085 [extracellular] -> dATP [nucleus] + dCMP [nucleus] | several | - | CMPK1 | -
arm_HMR_7892: (arm) | ADP + dATP -> pmet_HMR_7892 | nucleus | - | NME1-NME2 or NME1 or NME2 | -
HMR_7892No1: (No1) | 1.9841e-07 prot_P15531 [extracellular] + pmet_HMR_7892 [nucleus] -> ATP [nucleus] + dADP [nucleus] | several | - | NME1 | -
HMR_7870No1: (No1) | dADP [nucleus] + UDP [nucleus] + 1.4775e-06 prot_P30085 [extracellular] -> dATP [nucleus] + UMP [nucleus] | several | - | CMPK1 | -
HMR_7870_REVNo1: (reversible) (No1) | dATP [nucleus] + UMP [nucleus] + 1.4775e-06 prot_P30085 [extracellular] -> dADP [nucleus] + UDP [nucleus] | several | - | CMPK1 | -
HMR_8470No1: (No1) | CDP [nucleus] + dADP [nucleus] + 1.4775e-06 prot_P30085 [extracellular] -> CMP [nucleus] + dATP [nucleus] | several | - | CMPK1 | -
HMR_8455_REVNo1: (reversible) (No1) | dATP [nucleus] + dCMP [nucleus] + 3.8052e-06 prot_P30085 [extracellular] -> dADP [nucleus] + dCDP [nucleus] | several | - | CMPK1 | -
arm_HMR_7892_REV: (reversible) (arm) | ATP + dADP -> pmet_HMR_7892_REV | nucleus | - | NME1-NME2 or NME1 or NME2 | -
HMR_7892_REVNo1: (reversible) (No1) | 1.0522e-06 prot_P15531 [extracellular] + pmet_HMR_7892_REV [nucleus] -> ADP [nucleus] + dATP [nucleus] | several | - | NME1 | -
HMR_8470_REVNo1: (reversible) (No1) | CMP [nucleus] + dATP [nucleus] + 2.1368e-06 prot_P30085 [extracellular] -> CDP [nucleus] + dADP [nucleus] | several | - | CMPK1 | -
HMR_8458No1: (No1) | ADP [nucleus] + CDP [nucleus] + 1.4775e-06 prot_P30085 [extracellular] -> ATP [nucleus] + CMP [nucleus] | several | - | CMPK1 | -
HMR_8460No1: (No1) | CDP [nucleus] + dCDP [nucleus] + 1.4775e-06 prot_P30085 [extracellular] -> CTP [nucleus] + dCMP [nucleus] | several | - | CMPK1 | -
HMR_8460_REVNo1: (reversible) (No1) | CTP [nucleus] + dCMP [nucleus] + 3.8052e-06 prot_P30085 [extracellular] -> CDP [nucleus] + dCDP [nucleus] | several | - | CMPK1 | -
HMR_8464No1: (No1) | CDP [nucleus] + GDP [nucleus] + 7.3099e-06 prot_P30085 [extracellular] -> CMP [nucleus] + GTP [nucleus] | several | - | CMPK1 | -
HMR_8466No1: (No1) | 2 CDP [nucleus] + 1.4775e-06 prot_P30085 [extracellular] -> CMP [nucleus] + CTP [nucleus] | several | - | CMPK1 | -
HMR_8466_REVNo1: (reversible) (No1) | CMP [nucleus] + CTP [nucleus] + 2.1368e-06 prot_P30085 [extracellular] -> 2 CDP [nucleus] | several | - | CMPK1 | -
HMR_8468No1: (No1) | CDP [nucleus] + UDP [nucleus] + 1.4775e-06 prot_P30085 [extracellular] -> CMP [nucleus] + UTP [nucleus] | several | - | CMPK1 | -
arm_HMR_7884: (arm) | ADP + UTP -> pmet_HMR_7884 | nucleus | - | NME1-NME2 or NME1 or NME2 | -
HMR_7884No1: (No1) | 1.9841e-07 prot_P15531 [extracellular] + pmet_HMR_7884 [nucleus] -> ATP [nucleus] + UDP [nucleus] | several | - | NME1 | -
HMR_7884No2: (No2) | 1.9841e-07 prot_P22392 [extracellular] + pmet_HMR_7884 [nucleus] -> ATP [nucleus] + UDP [nucleus] | several | - | NME2 | -
HMR_7866_REVNo1: (reversible) (No1) | UMP [nucleus] + UTP [nucleus] + 1.4775e-06 prot_P30085 [extracellular] -> 2 UDP [nucleus] | several | - | CMPK1 | -
HMR_8457_REVNo1: (reversible) (No1) | dCMP [nucleus] + UTP [nucleus] + 3.8052e-06 prot_P30085 [extracellular] -> dCDP [nucleus] + UDP [nucleus] | several | - | CMPK1 | -
HMR_8457No1: (No1) | dCDP [nucleus] + UDP [nucleus] + 1.4775e-06 prot_P30085 [extracellular] -> dCMP [nucleus] + UTP [nucleus] | several | - | CMPK1 | -
HMR_8459_REVNo1: (reversible) (No1) | ATP [nucleus] + dCMP [nucleus] + 3.8052e-06 prot_P30085 [extracellular] -> ADP [nucleus] + dCDP [nucleus] | several | - | CMPK1 | -
HMR_8459No1: (No1) | ADP [nucleus] + dCDP [nucleus] + 1.4775e-06 prot_P30085 [extracellular] -> ATP [nucleus] + dCMP [nucleus] | several | - | CMPK1 | -
HMR_8462_REVNo1: (reversible) (No1) | dCMP [nucleus] + GTP [nucleus] + 3.8052e-06 prot_P30085 [extracellular] -> dCDP [nucleus] + GDP [nucleus] | several | - | CMPK1 | -
HMR_8462No1: (No1) | dCDP [nucleus] + GDP [nucleus] + 7.3099e-06 prot_P30085 [extracellular] -> dCMP [nucleus] + GTP [nucleus] | several | - | CMPK1 | -
HMR_8472No1: (No1) | CDP [nucleus] + dCDP [nucleus] + 1.4775e-06 prot_P30085 [extracellular] -> CMP [nucleus] + dCTP [nucleus] | several | - | CMPK1 | -
HMR_7872_REVNo1: (reversible) (No1) | dCTP [nucleus] + UMP [nucleus] + 1.4775e-06 prot_P30085 [extracellular] -> dCDP [nucleus] + UDP [nucleus] | several | - | CMPK1 | -
arm_HMR_7891_REV: (reversible) (arm) | ATP + dCDP -> pmet_HMR_7891_REV | nucleus | - | NME1-NME2 or NME1 or NME2 | -
HMR_7891_REVNo1: (reversible) (No1) | 1.0522e-06 prot_P15531 [extracellular] + pmet_HMR_7891_REV [nucleus] -> ADP [nucleus] + dCTP [nucleus] | several | - | NME1 | -
HMR_8472_REVNo1: (reversible) (No1) | CMP [nucleus] + dCTP [nucleus] + 2.1368e-06 prot_P30085 [extracellular] -> CDP [nucleus] + dCDP [nucleus] | several | - | CMPK1 | -
arm_HMR_7885_REV: (reversible) (arm) | ATP + CDP -> pmet_HMR_7885_REV | nucleus | - | NME1-NME2 or NME1 or NME2 | -
HMR_7885_REVNo1: (reversible) (No1) | 1.0522e-06 prot_P15531 [extracellular] + pmet_HMR_7885_REV [nucleus] -> ADP [nucleus] + CTP [nucleus] | several | - | NME1 | -
HMR_7885_REVNo2: (reversible) (No2) | 1.0522e-06 prot_P22392 [extracellular] + pmet_HMR_7885_REV [nucleus] -> ADP [nucleus] + CTP [nucleus] | several | - | NME2 | -
HMR_7891_REVNo2: (reversible) (No2) | 1.0522e-06 prot_P22392 [extracellular] + pmet_HMR_7891_REV [nucleus] -> ADP [nucleus] + dCTP [nucleus] | several | - | NME2 | -
HMR_8468_REVNo1: (reversible) (No1) | CMP [nucleus] + UTP [nucleus] + 2.1368e-06 prot_P30085 [extracellular] -> CDP [nucleus] + UDP [nucleus] | several | - | CMPK1 | -
HMR_7892_REVNo2: (reversible) (No2) | 1.0522e-06 prot_P22392 [extracellular] + pmet_HMR_7892_REV [nucleus] -> ADP [nucleus] + dATP [nucleus] | several | - | NME2 | -
HMR_7868_REVNo1: (reversible) (No1) | GTP [nucleus] + UMP [nucleus] + 1.4775e-06 prot_P30085 [extracellular] -> GDP [nucleus] + UDP [nucleus] | several | - | CMPK1 | -
HMR_7876_REVNo1: (reversible) (No1) | ATP [nucleus] + UMP [nucleus] + 1.4775e-06 prot_P30085 [extracellular] -> ADP [nucleus] + UDP [nucleus] | several | - | CMPK1 | -
HMR_7892No2: (No2) | 1.9841e-07 prot_P22392 [extracellular] + pmet_HMR_7892 [nucleus] -> ATP [nucleus] + dADP [nucleus] | several | - | NME2 | -
HMR_7891No2: (No2) | 1.9841e-07 prot_P22392 [extracellular] + pmet_HMR_7891 [nucleus] -> ATP [nucleus] + dCDP [nucleus] | several | - | NME2 | -
arm_HMR_7888_REV: (reversible) (arm) | ATP + dGDP -> pmet_HMR_7888_REV | nucleus | - | NME1-NME2 or NME1 or NME2 | -
HMR_7888_REVNo1: (reversible) (No1) | 1.0522e-06 prot_P15531 [extracellular] + pmet_HMR_7888_REV [nucleus] -> ADP [nucleus] + dGTP [nucleus] | several | - | NME1 | -
HMR_8449_REVNo1: (reversible) (No1) | CMP [nucleus] + dGTP [nucleus] + 2.1368e-06 prot_P30085 [extracellular] -> CDP [nucleus] + dGDP [nucleus] | several | - | CMPK1 | -
HMR_7888_REVNo2: (reversible) (No2) | 1.0522e-06 prot_P22392 [extracellular] + pmet_HMR_7888_REV [nucleus] -> ADP [nucleus] + dGTP [nucleus] | several | - | NME2 | -
HMR_7888No2: (No2) | 1.9841e-07 prot_P22392 [extracellular] + pmet_HMR_7888 [nucleus] -> ATP [nucleus] + dGDP [nucleus] | several | - | NME2 | -
HMR_7885No2: (No2) | 1.213e-06 prot_P22392 [extracellular] + pmet_HMR_7885 [nucleus] -> ATP [nucleus] + CDP [nucleus] | several | - | NME2 | -
HMR_7867No1: (No1) | GDP [cytosol] + UDP [cytosol] + 7.3099e-06 prot_P30085 [extracellular] -> GTP [cytosol] + UMP [cytosol] | several | - | CMPK1 | -
HMR_7868No1: (No1) | GDP [nucleus] + UDP [nucleus] + 7.3099e-06 prot_P30085 [extracellular] -> GTP [nucleus] + UMP [nucleus] | several | - | CMPK1 | -
HMR_7875No1: (No1) | ADP [mitochondria] + UDP [mitochondria] + 1.4775e-06 prot_Q5EBM0 [extracellular] -> ATP [mitochondria] + UMP [mitochondria] | several | - | CMPK2 | -
arm_HMR_7717: (arm) | H2O + UMP -> pmet_HMR_7717 | mitochondria | - | NT5C2 or NT5C1A or NT5C3A or NT5C or NT5E or NT5C3B or NT5C1B or NT5M | -
HMR_7717No1: (No1) | 9.6117e-07 prot_P49902 [extracellular] + pmet_HMR_7717 [mitochondria] -> Pi [mitochondria] + uridine [mitochondria] | several | - | NT5C2 | -
HMR_7717No2: (No2) | 9.6117e-07 prot_Q9BXI3 [extracellular] + pmet_HMR_7717 [mitochondria] -> Pi [mitochondria] + uridine [mitochondria] | several | - | NT5C1A | -
HMR_7717No3: (No3) | 9.6117e-07 prot_Q9H0P0 [extracellular] + pmet_HMR_7717 [mitochondria] -> Pi [mitochondria] + uridine [mitochondria] | several | - | NT5C3A | -
HMR_7717No4: (No4) | 2.8607e-07 prot_Q8TCD5 [extracellular] + pmet_HMR_7717 [mitochondria] -> Pi [mitochondria] + uridine [mitochondria] | several | - | NT5C | -
HMR_7717No5: (No5) | 9.6117e-07 prot_P21589 [extracellular] + pmet_HMR_7717 [mitochondria] -> Pi [mitochondria] + uridine [mitochondria] | several | - | NT5E | -
HMR_7717No6: (No6) | 9.6117e-07 prot_Q969T7 [extracellular] + pmet_HMR_7717 [mitochondria] -> Pi [mitochondria] + uridine [mitochondria] | several | - | NT5C3B | -
HMR_7717No7: (No7) | 9.6117e-07 prot_Q96P26 [extracellular] + pmet_HMR_7717 [mitochondria] -> Pi [mitochondria] + uridine [mitochondria] | several | - | NT5C1B | -
HMR_7717No8: (No8) | 2.8607e-07 prot_Q9NPB1 [extracellular] + pmet_HMR_7717 [mitochondria] -> Pi [mitochondria] + uridine [mitochondria] | several | - | NT5M | -
HMR_7875_REVNo1: (reversible) (No1) | ATP [mitochondria] + UMP [mitochondria] + 1.4775e-06 prot_Q5EBM0 [extracellular] -> ADP [mitochondria] + UDP [mitochondria] | several | - | CMPK2 | -
HMR_7876No1: (No1) | ADP [nucleus] + UDP [nucleus] + 1.4775e-06 prot_P30085 [extracellular] -> ATP [nucleus] + UMP [nucleus] | several | - | CMPK1 | -
arm_HMR_7882: (arm) | ADP + GTP -> pmet_HMR_7882 | nucleus | - | NME1-NME2 or NME1 or NME2 | -
HMR_7882No1: (No1) | 5.623e-06 prot_P15531 [extracellular] + pmet_HMR_7882 [nucleus] -> ATP [nucleus] + GDP [nucleus] | several | - | NME1 | -
HMR_7882No2: (No2) | 5.623e-06 prot_P22392 [extracellular] + pmet_HMR_7882 [nucleus] -> ATP [nucleus] + GDP [nucleus] | several | - | NME2 | -
arm_HMR_8083: (arm) | cGMP + H2O -> pmet_HMR_8083 | nucleus | - | PDE4A or PDE8A or PDE6C or PDE4C or ENSG00000112541 or PDE8B or PDE4D or PDE1A or PDE1B or PDE11A or PDE6A or PDE6B or IL18BP or PDE5A or PDE6H or PDE3B or PDE1C or PDE6D or PDE9A or PDE7B or PDE3A or PDE4B or PDE6G or PDE2A or PDE7A | -
HMR_8083No1: (No1) | 0.00023343 prot_P27815 [extracellular] + pmet_HMR_8083 [nucleus] -> GMP [nucleus] + H+ [nucleus] | several | - | PDE4A | -
HMR_8083No2: (No2) | 0.00023343 prot_O60658 [extracellular] + pmet_HMR_8083 [nucleus] -> GMP [nucleus] + H+ [nucleus] | several | - | PDE8A | -
HMR_8083No3: (No3) | 0.00012626 prot_P51160 [extracellular] + pmet_HMR_8083 [nucleus] -> GMP [nucleus] + H+ [nucleus] | several | - | PDE6C | -
HMR_8083No4: (No4) | 0.00023343 prot_Q08493 [extracellular] + pmet_HMR_8083 [nucleus] -> GMP [nucleus] + H+ [nucleus] | several | - | PDE4C | -
HMR_8083No5: (No5) | 0.00012626 prot_Q9Y233 [extracellular] + pmet_HMR_8083 [nucleus] -> GMP [nucleus] + H+ [nucleus] | several | - | ENSG00000112541 | -
HMR_8083No6: (No6) | 0.00023343 prot_O95263 [extracellular] + pmet_HMR_8083 [nucleus] -> GMP [nucleus] + H+ [nucleus] | several | - | PDE8B | -
HMR_8083No7: (No7) | 0.00023343 prot_Q08499 [extracellular] + pmet_HMR_8083 [nucleus] -> GMP [nucleus] + H+ [nucleus] | several | - | PDE4D | -
HMR_8083No8: (No8) | 4.1646e-07 prot_P54750 [extracellular] + pmet_HMR_8083 [nucleus] -> GMP [nucleus] + H+ [nucleus] | several | - | PDE1A | -
HMR_8083No9: (No9) | 4.1646e-07 prot_Q01064 [extracellular] + pmet_HMR_8083 [nucleus] -> GMP [nucleus] + H+ [nucleus] | several | - | PDE1B | -
HMR_8083No10: (No10) | 0.00012626 prot_Q9HCR9 [extracellular] + pmet_HMR_8083 [nucleus] -> GMP [nucleus] + H+ [nucleus] | several | - | PDE11A | -
HMR_8083No11: (No11) | 0.00012626 prot_P16499 [extracellular] + pmet_HMR_8083 [nucleus] -> GMP [nucleus] + H+ [nucleus] | several | - | PDE6A | -
HMR_8083No12: (No12) | 0.00012626 prot_P35913 [extracellular] + pmet_HMR_8083 [nucleus] -> GMP [nucleus] + H+ [nucleus] | several | - | PDE6B | -
HMR_8083No13: (No13) | 0.00012626 prot_O95998 [extracellular] + pmet_HMR_8083 [nucleus] -> GMP [nucleus] + H+ [nucleus] | several | - | IL18BP | -
HMR_8083No14: (No14) | 0.00012626 prot_O76074 [extracellular] + pmet_HMR_8083 [nucleus] -> GMP [nucleus] + H+ [nucleus] | several | - | PDE5A | -
HMR_8083No15: (No15) | 0.00012626 prot_Q13956 [extracellular] + pmet_HMR_8083 [nucleus] -> GMP [nucleus] + H+ [nucleus] | several | - | PDE6H | -
HMR_8083No16: (No16) | 4.1646e-07 prot_Q13370 [extracellular] + pmet_HMR_8083 [nucleus] -> GMP [nucleus] + H+ [nucleus] | several | - | PDE3B | -
HMR_8083No17: (No17) | 4.1646e-07 prot_Q14123 [extracellular] + pmet_HMR_8083 [nucleus] -> GMP [nucleus] + H+ [nucleus] | several | - | PDE1C | -
HMR_8083No18: (No18) | 0.00012626 prot_O43924 [extracellular] + pmet_HMR_8083 [nucleus] -> GMP [nucleus] + H+ [nucleus] | several | - | PDE6D | -
HMR_8083No19: (No19) | 0.00012626 prot_O76083 [extracellular] + pmet_HMR_8083 [nucleus] -> GMP [nucleus] + H+ [nucleus] | several | - | PDE9A | -
HMR_8083No20: (No20) | 0.00023343 prot_Q9NP56 [extracellular] + pmet_HMR_8083 [nucleus] -> GMP [nucleus] + H+ [nucleus] | several | - | PDE7B | -
HMR_8083No21: (No21) | 4.1646e-07 prot_Q14432 [extracellular] + pmet_HMR_8083 [nucleus] -> GMP [nucleus] + H+ [nucleus] | several | - | PDE3A | -
HMR_8083No22: (No22) | 0.00023343 prot_Q07343 [extracellular] + pmet_HMR_8083 [nucleus] -> GMP [nucleus] + H+ [nucleus] | several | - | PDE4B | -
HMR_8083No23: (No23) | 0.00012626 prot_P18545 [extracellular] + pmet_HMR_8083 [nucleus] -> GMP [nucleus] + H+ [nucleus] | several | - | PDE6G | -
HMR_8083No24: (No24) | 4.1646e-07 prot_O00408 [extracellular] + pmet_HMR_8083 [nucleus] -> GMP [nucleus] + H+ [nucleus] | several | - | PDE2A | -
HMR_8083No25: (No25) | 0.00023343 prot_Q13946 [extracellular] + pmet_HMR_8083 [nucleus] -> GMP [nucleus] + H+ [nucleus] | several | - | PDE7A | -
arm_HMR_8085: (arm) | cGMP + H2O -> pmet_HMR_8085 | Golgi apparatus | - | PDE4A or PDE8A or PDE6C or PDE4C or ENSG00000112541 or PDE8B or PDE4D or PDE1A or PDE1B or PDE11A or PDE6A or PDE6B or IL18BP or PDE5A or PDE6H or PDE3B or PDE1C or PDE6D or PDE9A or PDE7B or PDE3A or PDE4B or PDE6G or PDE2A or PDE7A | -
HMR_8085No1: (No1) | 0.00023343 prot_P27815 [extracellular] + pmet_HMR_8085 [Golgi apparatus] -> GMP [Golgi apparatus] + H+ [Golgi apparatus] | several | - | PDE4A | -
HMR_8085No2: (No2) | 0.00023343 prot_O60658 [extracellular] + pmet_HMR_8085 [Golgi apparatus] -> GMP [Golgi apparatus] + H+ [Golgi apparatus] | several | - | PDE8A | -
HMR_8085No3: (No3) | 0.00012626 prot_P51160 [extracellular] + pmet_HMR_8085 [Golgi apparatus] -> GMP [Golgi apparatus] + H+ [Golgi apparatus] | several | - | PDE6C | -
HMR_8085No4: (No4) | 0.00023343 prot_Q08493 [extracellular] + pmet_HMR_8085 [Golgi apparatus] -> GMP [Golgi apparatus] + H+ [Golgi apparatus] | several | - | PDE4C | -
HMR_8085No5: (No5) | 0.00012626 prot_Q9Y233 [extracellular] + pmet_HMR_8085 [Golgi apparatus] -> GMP [Golgi apparatus] + H+ [Golgi apparatus] | several | - | ENSG00000112541 | -
HMR_8085No6: (No6) | 0.00023343 prot_O95263 [extracellular] + pmet_HMR_8085 [Golgi apparatus] -> GMP [Golgi apparatus] + H+ [Golgi apparatus] | several | - | PDE8B | -
HMR_8085No7: (No7) | 0.00023343 prot_Q08499 [extracellular] + pmet_HMR_8085 [Golgi apparatus] -> GMP [Golgi apparatus] + H+ [Golgi apparatus] | several | - | PDE4D | -
HMR_8085No8: (No8) | 4.1646e-07 prot_P54750 [extracellular] + pmet_HMR_8085 [Golgi apparatus] -> GMP [Golgi apparatus] + H+ [Golgi apparatus] | several | - | PDE1A | -
HMR_8085No9: (No9) | 4.1646e-07 prot_Q01064 [extracellular] + pmet_HMR_8085 [Golgi apparatus] -> GMP [Golgi apparatus] + H+ [Golgi apparatus] | several | - | PDE1B | -
HMR_8085No10: (No10) | 0.00012626 prot_Q9HCR9 [extracellular] + pmet_HMR_8085 [Golgi apparatus] -> GMP [Golgi apparatus] + H+ [Golgi apparatus] | several | - | PDE11A | -
HMR_8085No11: (No11) | 0.00012626 prot_P16499 [extracellular] + pmet_HMR_8085 [Golgi apparatus] -> GMP [Golgi apparatus] + H+ [Golgi apparatus] | several | - | PDE6A | -
HMR_8085No12: (No12) | 0.00012626 prot_P35913 [extracellular] + pmet_HMR_8085 [Golgi apparatus] -> GMP [Golgi apparatus] + H+ [Golgi apparatus] | several | - | PDE6B | -
HMR_8085No13: (No13) | 0.00012626 prot_O95998 [extracellular] + pmet_HMR_8085 [Golgi apparatus] -> GMP [Golgi apparatus] + H+ [Golgi apparatus] | several | - | IL18BP | -
HMR_8085No14: (No14) | 0.00012626 prot_O76074 [extracellular] + pmet_HMR_8085 [Golgi apparatus] -> GMP [Golgi apparatus] + H+ [Golgi apparatus] | several | - | PDE5A | -
HMR_8085No15: (No15) | 0.00012626 prot_Q13956 [extracellular] + pmet_HMR_8085 [Golgi apparatus] -> GMP [Golgi apparatus] + H+ [Golgi apparatus] | several | - | PDE6H | -
HMR_8085No16: (No16) | 4.1646e-07 prot_Q13370 [extracellular] + pmet_HMR_8085 [Golgi apparatus] -> GMP [Golgi apparatus] + H+ [Golgi apparatus] | several | - | PDE3B | -
HMR_8085No17: (No17) | 4.1646e-07 prot_Q14123 [extracellular] + pmet_HMR_8085 [Golgi apparatus] -> GMP [Golgi apparatus] + H+ [Golgi apparatus] | several | - | PDE1C | -
HMR_8085No18: (No18) | 0.00012626 prot_O43924 [extracellular] + pmet_HMR_8085 [Golgi apparatus] -> GMP [Golgi apparatus] + H+ [Golgi apparatus] | several | - | PDE6D | -
HMR_8085No19: (No19) | 0.00012626 prot_O76083 [extracellular] + pmet_HMR_8085 [Golgi apparatus] -> GMP [Golgi apparatus] + H+ [Golgi apparatus] | several | - | PDE9A | -
HMR_8085No20: (No20) | 0.00023343 prot_Q9NP56 [extracellular] + pmet_HMR_8085 [Golgi apparatus] -> GMP [Golgi apparatus] + H+ [Golgi apparatus] | several | - | PDE7B | -
HMR_8085No21: (No21) | 4.1646e-07 prot_Q14432 [extracellular] + pmet_HMR_8085 [Golgi apparatus] -> GMP [Golgi apparatus] + H+ [Golgi apparatus] | several | - | PDE3A | -
HMR_8085No22: (No22) | 0.00023343 prot_Q07343 [extracellular] + pmet_HMR_8085 [Golgi apparatus] -> GMP [Golgi apparatus] + H+ [Golgi apparatus] | several | - | PDE4B | -
HMR_8085No23: (No23) | 0.00012626 prot_P18545 [extracellular] + pmet_HMR_8085 [Golgi apparatus] -> GMP [Golgi apparatus] + H+ [Golgi apparatus] | several | - | PDE6G | -
HMR_8085No24: (No24) | 4.1646e-07 prot_O00408 [extracellular] + pmet_HMR_8085 [Golgi apparatus] -> GMP [Golgi apparatus] + H+ [Golgi apparatus] | several | - | PDE2A | -
HMR_8085No25: (No25) | 0.00023343 prot_Q13946 [extracellular] + pmet_HMR_8085 [Golgi apparatus] -> GMP [Golgi apparatus] + H+ [Golgi apparatus] | several | - | PDE7A | -
arm_HMR_8087: (arm) | cAMP + H2O -> pmet_HMR_8087 | Golgi apparatus | - | PDE4A or PDE8A or PDE6C or PDE4C or ENSG00000112541 or PDE8B or PDE4D or PDE1A or PDE1B or PDE11A or PDE6A or PDE6B or IL18BP or PDE5A or PDE6H or PDE3B or PDE1C or PDE6D or PDE9A or PDE7B or PDE3A or PDE4B or PDE6G or PDE2A or PDE7A | -
HMR_8087No1: (No1) | 4.1459e-05 prot_P27815 [extracellular] + pmet_HMR_8087 [Golgi apparatus] -> AMP [Golgi apparatus] + H+ [Golgi apparatus] | several | - | PDE4A | -
HMR_8087No2: (No2) | 4.1459e-05 prot_O60658 [extracellular] + pmet_HMR_8087 [Golgi apparatus] -> AMP [Golgi apparatus] + H+ [Golgi apparatus] | several | - | PDE8A | -
HMR_8087No3: (No3) | 6.3131e-08 prot_P51160 [extracellular] + pmet_HMR_8087 [Golgi apparatus] -> AMP [Golgi apparatus] + H+ [Golgi apparatus] | several | - | PDE6C | -
HMR_8087No4: (No4) | 4.1459e-05 prot_Q08493 [extracellular] + pmet_HMR_8087 [Golgi apparatus] -> AMP [Golgi apparatus] + H+ [Golgi apparatus] | several | - | PDE4C | -
HMR_8087No5: (No5) | 4.8991e-07 prot_Q9Y233 [extracellular] + pmet_HMR_8087 [Golgi apparatus] -> AMP [Golgi apparatus] + H+ [Golgi apparatus] | several | - | ENSG00000112541 | -
HMR_8087No6: (No6) | 4.1459e-05 prot_O95263 [extracellular] + pmet_HMR_8087 [Golgi apparatus] -> AMP [Golgi apparatus] + H+ [Golgi apparatus] | several | - | PDE8B | -
HMR_8087No7: (No7) | 4.1459e-05 prot_Q08499 [extracellular] + pmet_HMR_8087 [Golgi apparatus] -> AMP [Golgi apparatus] + H+ [Golgi apparatus] | several | - | PDE4D | -
HMR_8087No8: (No8) | 4.8991e-07 prot_P54750 [extracellular] + pmet_HMR_8087 [Golgi apparatus] -> AMP [Golgi apparatus] + H+ [Golgi apparatus] | several | - | PDE1A | -